One subsystem of AGORA2 Treponema denticola ATCC 35404, a genome-scale metabolic model of Treponema denticola ATCC 35404, version 2.01: 8 reactions and 8 genes.

1. 3-deoxy-D-arabino-heptulosonate 7-phosphate synthetase, EC 4.1.2.15
   D-Erythrose 4-phosphate + H2O + Phosphoenolpyruvate → 2-Dehydro-3-deoxy-D-arabino-heptonate 7-phosphate + phosphate  (cytosol)
   Genes: unknown gene and HMPREF9721_RS06150 and unknown gene

2. 3-dehydroquinate synthase, EC 4.2.3.4
   2-Dehydro-3-deoxy-D-arabino-heptonate 7-phosphate → 3-Dehydroquinate + phosphate  (cytosol)
   Genes: HMPREF9721_RS07710

3. 3-dehydroquinate dehydratase, irreversible, EC 4.2.1.10
   3-Dehydroquinate → 3-Dehydroshikimate + H2O  (cytosol)
   Genes: HMPREF9721_RS02125 or HMPREF9721_RS02130

4. shikimate dehydrogenase, EC 1.1.1.25
   3-Dehydroshikimate + H+ + NADPH ⇌ NADP+ + Shikimate  (cytosol)
   Genes: HMPREF9721_RS02125 or HMPREF9721_RS02130

5. shikimate kinase, EC 2.7.1.71
   ATP + Shikimate → ADP + H+ + Shikimate 5-phosphate  (cytosol)
   Genes: HMPREF9721_RS05610

6. 3-phosphoshikimate 1-carboxyvinyltransferase, EC 2.5.1.19
   Phosphoenolpyruvate + Shikimate 5-phosphate ⇌ 5-O-(1-Carboxyvinyl)-3-phosphoshikimate + phosphate  (cytosol)
   Genes: HMPREF9721_RS02360

7. chorismate synthase, EC 4.2.3.5
   5-O-(1-Carboxyvinyl)-3-phosphoshikimate → chorismate + phosphate  (cytosol)
   Genes: HMPREF9721_RS12615

8. chorismate mutase, EC 5.4.99.5
   chorismate → Prephenate  (cytosol)
   Genes: HMPREF9721_RS01455

Subsystem: Phenylalanine metabolism